A KEGG organism pathway
Organism: Tardiphaga robiniae (Prokaryotes > Bacteria > Alphaproteobacteria > Tardiphaga) (part 1 of 9)
Genes are placed on KEGG's reference pathway by orthology. The organism may not use every step.

## Reaction sequence 1
1) Acetyl-[acyl-carrier protein] + Malonyl-[acyl-carrier protein] <=> Acetoacetyl-[acp]. Acetyl-[acyl-carrier protein] + Malonyl-[acyl-carrier protein] <=> Acetoacetyl-[acp] + CO2 + Acyl-carrier protein (R04355, EC 2.3.1.179, 2.3.1.41). Catalysed by 3-oxoacyl-[acyl-carrier-protein] synthase I: fabB (HB776_23480); 3-oxoacyl-[acyl-carrier-protein] synthase II: HB776_05110, HB776_05115, fabF (HB776_06030), fabF (HB776_10315).
2) Acetoacetyl-[acp] <=> (3R)-3-Hydroxybutanoyl-[acyl-carrier protein]. (3R)-3-Hydroxybutanoyl-[acyl-carrier protein] + NADP+ <=> Acetoacetyl-[acp] + NADPH + H+ (R04533, EC 1.1.1.100). Catalysed by 3-oxoacyl-[acyl-carrier protein] reductase: HB776_07940, fabG (HB776_10325), HB776_13100, HB776_20225, HB776_20230, HB776_20500, HB776_20765, HB776_21655, HB776_25950.
3) (3R)-3-Hydroxybutanoyl-[acyl-carrier protein] <=> But-2-enoyl-[acyl-carrier protein]. (3R)-3-Hydroxybutanoyl-[acyl-carrier protein] <=> But-2-enoyl-[acyl-carrier protein] + H2O (R04428, EC 4.2.1.59). Catalysed by 3-hydroxyacyl-[acyl-carrier protein] dehydratase / trans-2-decenoyl-[acyl-carrier protein] isomerase: fabA (HB776_23475); 3-hydroxyacyl-[acyl-carrier-protein] dehydratase: HB776_05120, fabZ (HB776_06585).
4) But-2-enoyl-[acyl-carrier protein] <=> Butyryl-[acp]. Butyryl-[acp] + NAD+ <=> But-2-enoyl-[acyl-carrier protein] + NADH + H+ (R04429, EC 1.3.1.9). Catalysed by enoyl-[acyl-carrier protein] reductase I: fabI (HB776_16220), fabI (HB776_23485). Alternatively: Butyryl-[acp] + NADP+ <=> But-2-enoyl-[acyl-carrier protein] + NADPH + H+ (R04430, EC 1.3.1.10). Catalysed by enoyl-[acyl-carrier protein] reductase I: fabI.
5) Butyryl-[acp] + Malonyl-[acyl-carrier protein] <=> 3-Oxohexanoyl-[acp]. Butyryl-[acp] + Malonyl-[acyl-carrier protein] <=> 3-Oxohexanoyl-[acp] + CO2 + Acyl-carrier protein (R04952, EC 2.3.1.179, 2.3.1.41). Catalysed by 3-oxoacyl-[acyl-carrier-protein] synthase I: fabB; 3-oxoacyl-[acyl-carrier-protein] synthase II: HB776_05110, HB776_05115, fabF.
6) 3-Oxohexanoyl-[acp] <=> (3R)-3-Hydroxyhexanoyl-[acyl-carrier protein]. (3R)-3-Hydroxyhexanoyl-[acyl-carrier protein] + NADP+ <=> 3-Oxohexanoyl-[acp] + NADPH + H+ (R04953, EC 1.1.1.100). Catalysed by 3-oxoacyl-[acyl-carrier protein] reductase: HB776_07940, fabG, HB776_13100, HB776_20225, HB776_20230, HB776_20500, HB776_20765, HB776_21655, HB776_25950.
7) (3R)-3-Hydroxyhexanoyl-[acyl-carrier protein] <=> trans-Hex-2-enoyl-[acp]. (3R)-3-Hydroxyhexanoyl-[acyl-carrier protein] <=> trans-Hex-2-enoyl-[acp] + H2O (R04954, EC 4.2.1.59). Catalysed by 3-hydroxyacyl-[acyl-carrier protein] dehydratase / trans-2-decenoyl-[acyl-carrier protein] isomerase: fabA; 3-hydroxyacyl-[acyl-carrier-protein] dehydratase: HB776_05120, fabZ.
8) trans-Hex-2-enoyl-[acp] <=> Hexanoyl-[acp]. Hexanoyl-[acp] + NAD+ <=> trans-Hex-2-enoyl-[acp] + NADH + H+ (R04955, EC 1.3.1.9). Catalysed by enoyl-[acyl-carrier protein] reductase I: fabI. Alternatively: Hexanoyl-[acp] + NADP+ <=> trans-Hex-2-enoyl-[acp] + NADPH + H+ (R04956, EC 1.3.1.10). Catalysed by enoyl-[acyl-carrier protein] reductase I: fabI.
9) Hexanoyl-[acp] + Malonyl-[acyl-carrier protein] <=> 3-Oxooctanoyl-[acp]. Hexanoyl-[acp] + Malonyl-[acyl-carrier protein] <=> 3-Oxooctanoyl-[acp] + CO2 + Acyl-carrier protein (R04957, EC 2.3.1.179, 2.3.1.41). Catalysed by 3-oxoacyl-[acyl-carrier-protein] synthase I: fabB; 3-oxoacyl-[acyl-carrier-protein] synthase II: HB776_05110, HB776_05115, fabF.
10) 3-Oxooctanoyl-[acp] <=> (3R)-3-Hydroxyoctanoyl-[acyl-carrier protein]. (3R)-3-Hydroxyoctanoyl-[acyl-carrier protein] + NADP+ <=> 3-Oxooctanoyl-[acp] + NADPH + H+ (R04536, EC 1.1.1.100). Catalysed by 3-oxoacyl-[acyl-carrier protein] reductase: HB776_07940, fabG, HB776_13100, HB776_20225, HB776_20230, HB776_20500, HB776_20765, HB776_21655, HB776_25950.
11) (3R)-3-Hydroxyoctanoyl-[acyl-carrier protein] <=> trans-Oct-2-enoyl-[acp]. (3R)-3-Hydroxyoctanoyl-[acyl-carrier protein] <=> trans-Oct-2-enoyl-[acp] + H2O (R04537, EC 4.2.1.59). Catalysed by 3-hydroxyacyl-[acyl-carrier protein] dehydratase / trans-2-decenoyl-[acyl-carrier protein] isomerase: fabA; 3-hydroxyacyl-[acyl-carrier-protein] dehydratase: HB776_05120, fabZ.
12) trans-Oct-2-enoyl-[acp] <=> Octanoyl-[acp]. Octanoyl-[acp] + NAD+ <=> trans-Oct-2-enoyl-[acp] + NADH + H+ (R04958, EC 1.3.1.9). Catalysed by enoyl-[acyl-carrier protein] reductase I: fabI. Alternatively: Octanoyl-[acp] + NADP+ <=> trans-Oct-2-enoyl-[acp] + NADPH + H+ (R04959, EC 1.3.1.10). Catalysed by enoyl-[acyl-carrier protein] reductase I: fabI.
13) Octanoyl-[acp] + Malonyl-[acyl-carrier protein] <=> 3-Oxodecanoyl-[acp]. Octanoyl-[acp] + Malonyl-[acyl-carrier protein] <=> 3-Oxodecanoyl-[acp] + CO2 + Acyl-carrier protein (R04960, EC 2.3.1.179, 2.3.1.41). Catalysed by 3-oxoacyl-[acyl-carrier-protein] synthase I: fabB; 3-oxoacyl-[acyl-carrier-protein] synthase II: HB776_05110, HB776_05115, fabF.
14) 3-Oxodecanoyl-[acp] <=> (3R)-3-Hydroxydecanoyl-[acyl-carrier protein]. (3R)-3-Hydroxydecanoyl-[acyl-carrier protein] + NADP+ <=> 3-Oxodecanoyl-[acp] + NADPH (R04534, EC 1.1.1.100). Catalysed by 3-oxoacyl-[acyl-carrier protein] reductase: HB776_07940, fabG, HB776_13100, HB776_20225, HB776_20230, HB776_20500, HB776_20765, HB776_21655, HB776_25950.
15) (3R)-3-Hydroxydecanoyl-[acyl-carrier protein] <=> trans-Dec-2-enoyl-[acp]. (3R)-3-Hydroxydecanoyl-[acyl-carrier protein] <=> trans-Dec-2-enoyl-[acp] + H2O (R04535, EC 4.2.1.59). Catalysed by 3-hydroxyacyl-[acyl-carrier protein] dehydratase / trans-2-decenoyl-[acyl-carrier protein] isomerase: fabA; 3-hydroxyacyl-[acyl-carrier-protein] dehydratase: HB776_05120, fabZ.
16) trans-Dec-2-enoyl-[acp] <=> Decanoyl-[acp]. Decanoyl-[acp] + NAD+ <=> trans-Dec-2-enoyl-[acp] + NADH + H+ (R04961, EC 1.3.1.9). Catalysed by enoyl-[acyl-carrier protein] reductase I: fabI. Alternatively: Decanoyl-[acp] + NADP+ <=> trans-Dec-2-enoyl-[acp] + NADPH + H+ (R04962, EC 1.3.1.10). Catalysed by enoyl-[acyl-carrier protein] reductase I: fabI.
17) Decanoyl-[acp] + Malonyl-[acyl-carrier protein] <=> 3-Oxododecanoyl-[acp]. Decanoyl-[acp] + Malonyl-[acyl-carrier protein] <=> 3-Oxododecanoyl-[acp] + CO2 + Acyl-carrier protein (R04963, EC 2.3.1.179, 2.3.1.41). Catalysed by 3-oxoacyl-[acyl-carrier-protein] synthase I: fabB; 3-oxoacyl-[acyl-carrier-protein] synthase II: HB776_05110, HB776_05115, fabF.
18) 3-Oxododecanoyl-[acp] <=> (3R)-3-Hydroxydodecanoyl-[acyl-carrier protein]. (3R)-3-Hydroxydodecanoyl-[acyl-carrier protein] + NADP+ <=> 3-Oxododecanoyl-[acp] + NADPH + H+ (R04964, EC 1.1.1.100). Catalysed by 3-oxoacyl-[acyl-carrier protein] reductase: HB776_07940, fabG, HB776_13100, HB776_20225, HB776_20230, HB776_20500, HB776_20765, HB776_21655, HB776_25950.
19) (3R)-3-Hydroxydodecanoyl-[acyl-carrier protein] <=> trans-Dodec-2-enoyl-[acp]. (3R)-3-Hydroxydodecanoyl-[acyl-carrier protein] <=> trans-Dodec-2-enoyl-[acp] + H2O (R04965, EC 4.2.1.59). Catalysed by 3-hydroxyacyl-[acyl-carrier protein] dehydratase / trans-2-decenoyl-[acyl-carrier protein] isomerase: fabA; 3-hydroxyacyl-[acyl-carrier-protein] dehydratase: HB776_05120, fabZ.
20) trans-Dodec-2-enoyl-[acp] <=> Dodecanoyl-[acyl-carrier protein]. Dodecanoyl-[acyl-carrier protein] + NAD+ <=> trans-Dodec-2-enoyl-[acp] + NADH + H+ (R04724, EC 1.3.1.9). Catalysed by enoyl-[acyl-carrier protein] reductase I: fabI. Alternatively: Dodecanoyl-[acyl-carrier protein] + NADP+ <=> trans-Dodec-2-enoyl-[acp] + NADPH + H+ (R04725, EC 1.3.1.10). Catalysed by enoyl-[acyl-carrier protein] reductase I: fabI.
21) Dodecanoyl-[acyl-carrier protein] + Malonyl-[acyl-carrier protein] <=> 3-Oxotetradecanoyl-[acp]. Dodecanoyl-[acyl-carrier protein] + Malonyl-[acyl-carrier protein] <=> 3-Oxotetradecanoyl-[acp] + CO2 + Acyl-carrier protein (R04726, EC 2.3.1.179, 2.3.1.41). Catalysed by 3-oxoacyl-[acyl-carrier-protein] synthase I: fabB; 3-oxoacyl-[acyl-carrier-protein] synthase II: HB776_05110, HB776_05115, fabF.
22) 3-Oxotetradecanoyl-[acp] <=> (3R)-3-Hydroxytetradecanoyl-[acyl-carrier protein]. (3R)-3-Hydroxytetradecanoyl-[acyl-carrier protein] + NADP+ <=> 3-Oxotetradecanoyl-[acp] + NADPH + H+ (R04566, EC 1.1.1.100). Catalysed by 3-oxoacyl-[acyl-carrier protein] reductase: HB776_07940, fabG, HB776_13100, HB776_20225, HB776_20230, HB776_20500, HB776_20765, HB776_21655, HB776_25950.
23) (3R)-3-Hydroxytetradecanoyl-[acyl-carrier protein] <=> trans-Tetradec-2-enoyl-[acp]. (3R)-3-Hydroxytetradecanoyl-[acyl-carrier protein] <=> trans-Tetradec-2-enoyl-[acp] + H2O (R04568, EC 4.2.1.59). Catalysed by 3-hydroxyacyl-[acyl-carrier protein] dehydratase / trans-2-decenoyl-[acyl-carrier protein] isomerase: fabA; 3-hydroxyacyl-[acyl-carrier-protein] dehydratase: HB776_05120, fabZ.
24) trans-Tetradec-2-enoyl-[acp] <=> Tetradecanoyl-[acp]. Tetradecanoyl-[acp] + NAD+ <=> trans-Tetradec-2-enoyl-[acp] + NADH + H+ (R04966, EC 1.3.1.9). Catalysed by enoyl-[acyl-carrier protein] reductase I: fabI. Alternatively: Tetradecanoyl-[acp] + NADP+ <=> trans-Tetradec-2-enoyl-[acp] + NADPH + H+ (R04967, EC 1.3.1.10). Catalysed by enoyl-[acyl-carrier protein] reductase I: fabI.
25) Tetradecanoyl-[acp] + Malonyl-[acyl-carrier protein] <=> 3-Oxohexadecanoyl-[acp]. Tetradecanoyl-[acp] + Malonyl-[acyl-carrier protein] <=> 3-Oxohexadecanoyl-[acp] + CO2 + Acyl-carrier protein (R04968, EC 2.3.1.179, 2.3.1.41). Catalysed by 3-oxoacyl-[acyl-carrier-protein] synthase I: fabB; 3-oxoacyl-[acyl-carrier-protein] synthase II: HB776_05110, HB776_05115, fabF.
26) 3-Oxohexadecanoyl-[acp] <=> (3R)-3-Hydroxypalmitoyl-[acyl-carrier protein]. (3R)-3-Hydroxypalmitoyl-[acyl-carrier protein] + NADP+ <=> 3-Oxohexadecanoyl-[acp] + NADPH + H+ (R04543, EC 1.1.1.100). Catalysed by 3-oxoacyl-[acyl-carrier protein] reductase: HB776_07940, fabG, HB776_13100, HB776_20225, HB776_20230, HB776_20500, HB776_20765, HB776_21655, HB776_25950.
27) (3R)-3-Hydroxypalmitoyl-[acyl-carrier protein] <=> trans-Hexadec-2-enoyl-[acp]. (3R)-3-Hydroxypalmitoyl-[acyl-carrier protein] <=> trans-Hexadec-2-enoyl-[acp] + H2O (R04544, EC 4.2.1.59). Catalysed by 3-hydroxyacyl-[acyl-carrier protein] dehydratase / trans-2-decenoyl-[acyl-carrier protein] isomerase: fabA; 3-hydroxyacyl-[acyl-carrier-protein] dehydratase: HB776_05120, fabZ.
28) trans-Hexadec-2-enoyl-[acp] <=> Hexadecanoyl-[acp]. Hexadecanoyl-[acp] + NAD+ <=> trans-Hexadec-2-enoyl-[acp] + NADH + H+ (R04969, EC 1.3.1.9). Catalysed by enoyl-[acyl-carrier protein] reductase I: fabI. Alternatively: Hexadecanoyl-[acp] + NADP+ <=> trans-Hexadec-2-enoyl-[acp] + NADPH + H+ (R04970, EC 1.3.1.10). Catalysed by enoyl-[acyl-carrier protein] reductase I: fabI.

## Reaction sequence 2
1) Palmitoyl-CoA <=> trans-Hexadec-2-enoyl-CoA. Palmitoyl-CoA + FAD <=> trans-Hexadec-2-enoyl-CoA + FADH2 (R01279, EC 1.3.8.7, 1.3.99.-). Catalysed by acyl-CoA dehydrogenase: HB776_00510, HB776_05365, HB776_12055, HB776_15065, HB776_18220, HB776_21520, HB776_28750; acyl-CoA dehydrogenase: HB776_27905.
2) trans-Hexadec-2-enoyl-CoA <=> (S)-3-Hydroxyhexadecanoyl-CoA. (S)-3-Hydroxyhexadecanoyl-CoA <=> trans-Hexadec-2-enoyl-CoA + H2O (R04738, EC 4.2.1.17). Catalysed by enoyl-CoA hydratase: HB776_04080; 3-hydroxyacyl-CoA dehydrogenase / enoyl-CoA hydratase / 3-hydroxybutyryl-CoA epimerase: HB776_26505, HB776_27915.
3) (S)-3-Hydroxyhexadecanoyl-CoA <=> 3-Oxopalmitoyl-CoA. (S)-3-Hydroxyhexadecanoyl-CoA + NAD+ <=> 3-Oxopalmitoyl-CoA + NADH + H+ (R04737, EC 1.1.1.35). Catalysed by 3-hydroxyacyl-CoA dehydrogenase / enoyl-CoA hydratase / 3-hydroxybutyryl-CoA epimerase: HB776_26505, HB776_27915; 3-hydroxyacyl-CoA dehydrogenase: HB776_30700.
4) 3-Oxopalmitoyl-CoA <=> Tetradecanoyl-CoA + Acetyl-CoA. Tetradecanoyl-CoA + Acetyl-CoA <=> CoA + 3-Oxopalmitoyl-CoA (R03991, EC 2.3.1.16). Catalysed by acetyl-CoA acyltransferase: HB776_09600, HB776_16170, HB776_30710.
5) Tetradecanoyl-CoA <=> trans-Tetradec-2-enoyl-CoA. Tetradecanoyl-CoA + FAD <=> trans-Tetradec-2-enoyl-CoA + FADH2 (R03990, EC 1.3.8.7, 1.3.99.-). Catalysed by acyl-CoA dehydrogenase: HB776_00510, HB776_05365, HB776_12055, HB776_15065, HB776_18220, HB776_21520, HB776_28750; acyl-CoA dehydrogenase: HB776_27905.
6) trans-Tetradec-2-enoyl-CoA <=> (S)-3-Hydroxytetradecanoyl-CoA. (S)-3-Hydroxytetradecanoyl-CoA <=> trans-Tetradec-2-enoyl-CoA + H2O (R04740, EC 4.2.1.17). Catalysed by enoyl-CoA hydratase: HB776_04080; 3-hydroxyacyl-CoA dehydrogenase / enoyl-CoA hydratase / 3-hydroxybutyryl-CoA epimerase: HB776_26505, HB776_27915.
7) (S)-3-Hydroxytetradecanoyl-CoA <=> 3-Oxotetradecanoyl-CoA. (S)-3-Hydroxytetradecanoyl-CoA + NAD+ <=> 3-Oxotetradecanoyl-CoA + NADH (R04739, EC 1.1.1.35). Catalysed by 3-hydroxyacyl-CoA dehydrogenase / enoyl-CoA hydratase / 3-hydroxybutyryl-CoA epimerase: HB776_26505, HB776_27915; 3-hydroxyacyl-CoA dehydrogenase: HB776_30700.
8) 3-Oxotetradecanoyl-CoA <=> Lauroyl-CoA + Acetyl-CoA. Lauroyl-CoA + Acetyl-CoA <=> CoA + 3-Oxotetradecanoyl-CoA (R03858, EC 2.3.1.16). Catalysed by acetyl-CoA acyltransferase: HB776_09600, HB776_16170, HB776_30710.
9) Lauroyl-CoA <=> 2-trans-Dodecenoyl-CoA. Lauroyl-CoA + FAD <=> 2-trans-Dodecenoyl-CoA + FADH2 (R03857, EC 1.3.8.7, 1.3.99.-). Catalysed by acyl-CoA dehydrogenase: HB776_00510, HB776_05365, HB776_12055, HB776_15065, HB776_18220, HB776_21520, HB776_28750; acyl-CoA dehydrogenase: HB776_27905.
10) 2-trans-Dodecenoyl-CoA <=> (S)-3-Hydroxydodecanoyl-CoA. (S)-3-Hydroxydodecanoyl-CoA <=> 2-trans-Dodecenoyl-CoA + H2O (R04170, EC 4.2.1.17). Catalysed by enoyl-CoA hydratase: HB776_04080; 3-hydroxyacyl-CoA dehydrogenase / enoyl-CoA hydratase / 3-hydroxybutyryl-CoA epimerase: HB776_26505, HB776_27915.
11) (S)-3-Hydroxydodecanoyl-CoA <=> 3-Oxododecanoyl-CoA. (S)-3-Hydroxydodecanoyl-CoA + NAD+ <=> 3-Oxododecanoyl-CoA + NADH + H+ (R04741, EC 1.1.1.35). Catalysed by 3-hydroxyacyl-CoA dehydrogenase / enoyl-CoA hydratase / 3-hydroxybutyryl-CoA epimerase: HB776_26505, HB776_27915; 3-hydroxyacyl-CoA dehydrogenase: HB776_30700.
12) 3-Oxododecanoyl-CoA <=> Decanoyl-CoA + Acetyl-CoA. Decanoyl-CoA + Acetyl-CoA <=> CoA + 3-Oxododecanoyl-CoA (R04742, EC 2.3.1.16). Catalysed by acetyl-CoA acyltransferase: HB776_09600, HB776_16170, HB776_30710.
13) Decanoyl-CoA <=> trans-Dec-2-enoyl-CoA. Decanoyl-CoA + FAD <=> trans-Dec-2-enoyl-CoA + FADH2 (R04754, EC 1.3.8.7, 1.3.99.-). Catalysed by acyl-CoA dehydrogenase: HB776_00510, HB776_05365, HB776_12055, HB776_15065, HB776_18220, HB776_21520, HB776_28750; acyl-CoA dehydrogenase: HB776_27905.
14) trans-Dec-2-enoyl-CoA <=> (S)-Hydroxydecanoyl-CoA. (S)-Hydroxydecanoyl-CoA <=> trans-Dec-2-enoyl-CoA + H2O (R04744, EC 4.2.1.17). Catalysed by enoyl-CoA hydratase: HB776_04080; 3-hydroxyacyl-CoA dehydrogenase / enoyl-CoA hydratase / 3-hydroxybutyryl-CoA epimerase: HB776_26505, HB776_27915.
15) (S)-Hydroxydecanoyl-CoA <=> 3-Oxodecanoyl-CoA. (S)-Hydroxydecanoyl-CoA + NAD+ <=> 3-Oxodecanoyl-CoA + NADH + H+ (R04743, EC 1.1.1.35). Catalysed by 3-hydroxyacyl-CoA dehydrogenase: HB776_30700.
16) 3-Oxodecanoyl-CoA <=> Octanoyl-CoA + Acetyl-CoA. Octanoyl-CoA + Acetyl-CoA <=> CoA + 3-Oxodecanoyl-CoA (R03778, EC 2.3.1.16). Catalysed by acetyl-CoA acyltransferase: HB776_09600, HB776_16170, HB776_30710.
17) Octanoyl-CoA <=> trans-Oct-2-enoyl-CoA. Octanoyl-CoA + FAD <=> trans-Oct-2-enoyl-CoA + FADH2 (R03777, EC 1.3.8.7, 1.3.99.-). Catalysed by acyl-CoA dehydrogenase: HB776_00510, HB776_05365, HB776_12055, HB776_15065, HB776_18220, HB776_21520, HB776_28750; acyl-CoA dehydrogenase: HB776_27905.
18) trans-Oct-2-enoyl-CoA <=> (S)-3-Hydroxyoctanoyl-CoA. (S)-3-Hydroxyoctanoyl-CoA <=> trans-Oct-2-enoyl-CoA + H2O (R04746, EC 4.2.1.17). Catalysed by enoyl-CoA hydratase: HB776_04080; 3-hydroxyacyl-CoA dehydrogenase / enoyl-CoA hydratase / 3-hydroxybutyryl-CoA epimerase: HB776_26505, HB776_27915.
19) (S)-3-Hydroxyoctanoyl-CoA <=> 3-Oxooctanoyl-CoA. (S)-3-Hydroxyoctanoyl-CoA + NAD+ <=> 3-Oxooctanoyl-CoA + NADH + H+ (R04745, EC 1.1.1.35). Catalysed by 3-hydroxyacyl-CoA dehydrogenase / enoyl-CoA hydratase / 3-hydroxybutyryl-CoA epimerase: HB776_26505, HB776_27915; 3-hydroxyacyl-CoA dehydrogenase: HB776_30700.
20) 3-Oxooctanoyl-CoA <=> Hexanoyl-CoA + Acetyl-CoA. Hexanoyl-CoA + Acetyl-CoA <=> CoA + 3-Oxooctanoyl-CoA (R04747, EC 2.3.1.16). Catalysed by acetyl-CoA acyltransferase: HB776_09600, HB776_16170, HB776_30710.
21) Hexanoyl-CoA <=> trans-Hex-2-enoyl-CoA. Hexanoyl-CoA + FAD <=> trans-Hex-2-enoyl-CoA + FADH2 (R04751, EC 1.3.8.7, 1.3.99.-). Catalysed by acyl-CoA dehydrogenase: HB776_00510, HB776_05365, HB776_12055, HB776_15065, HB776_18220, HB776_21520, HB776_28750; acyl-CoA dehydrogenase: HB776_27905.
22) trans-Hex-2-enoyl-CoA <=> (S)-Hydroxyhexanoyl-CoA. (S)-Hydroxyhexanoyl-CoA <=> trans-Hex-2-enoyl-CoA + H2O (R04749, EC 4.2.1.17). Catalysed by enoyl-CoA hydratase: HB776_04080; 3-hydroxyacyl-CoA dehydrogenase / enoyl-CoA hydratase / 3-hydroxybutyryl-CoA epimerase: HB776_26505, HB776_27915.
23) (S)-Hydroxyhexanoyl-CoA <=> 3-Oxohexanoyl-CoA. (S)-Hydroxyhexanoyl-CoA + NAD+ <=> 3-Oxohexanoyl-CoA + NADH + H+ (R04748, EC 1.1.1.35). Catalysed by 3-hydroxyacyl-CoA dehydrogenase / enoyl-CoA hydratase / 3-hydroxybutyryl-CoA epimerase: HB776_26505, HB776_27915; 3-hydroxyacyl-CoA dehydrogenase: HB776_30700.
24) 3-Oxohexanoyl-CoA <=> Butanoyl-CoA + Acetyl-CoA. Acetyl-CoA + Butanoyl-CoA <=> CoA + 3-Oxohexanoyl-CoA (R01177, EC 2.3.1.16, 2.3.1.9). Catalysed by acetyl-CoA C-acetyltransferase: HB776_05350, HB776_05730, HB776_06040, HB776_09600, HB776_16170, HB776_26500, HB776_26780, HB776_27745, HB776_27910, HB776_28710, HB776_30710.
25) Butanoyl-CoA <=> Crotonoyl-CoA. Butanoyl-CoA + FAD <=> FADH2 + Crotonoyl-CoA (R01175, EC 1.3.8.7, 1.3.99.-). Catalysed by acyl-CoA dehydrogenase: HB776_00510, HB776_05365, HB776_12055, HB776_15065, HB776_18220, HB776_21520, HB776_28750; acyl-CoA dehydrogenase: HB776_27905.
26) Crotonoyl-CoA <=> (S)-3-Hydroxybutanoyl-CoA. (S)-3-Hydroxybutanoyl-CoA <=> Crotonoyl-CoA + H2O (R03026, EC 4.2.1.17). Catalysed by enoyl-CoA hydratase: HB776_04080; 3-hydroxyacyl-CoA dehydrogenase / enoyl-CoA hydratase / 3-hydroxybutyryl-CoA epimerase: HB776_26505, HB776_27915.
27) (S)-3-Hydroxybutanoyl-CoA <=> Acetoacetyl-CoA. (S)-3-Hydroxybutanoyl-CoA + NAD+ <=> Acetoacetyl-CoA + NADH + H+ (R01975, EC 1.1.1.35). Catalysed by 3-hydroxyacyl-CoA dehydrogenase / enoyl-CoA hydratase / 3-hydroxybutyryl-CoA epimerase: HB776_26505, HB776_27915; 3-hydroxyacyl-CoA dehydrogenase: HB776_30700.
28) Acetoacetyl-CoA <=> Acetyl-CoA. 2 Acetyl-CoA <=> CoA + Acetoacetyl-CoA (R00238, EC 2.3.1.16, 2.3.1.9). Catalysed by acetyl-CoA C-acetyltransferase: HB776_05350, HB776_05730, HB776_06040, HB776_09600, HB776_16170, HB776_26500, HB776_26780, HB776_27745, HB776_27910, HB776_28710, HB776_30710.

## Reaction sequence 3
1) CO2 + D-Ribulose 1,5-bisphosphate <=> 3-Phospho-D-glycerate. D-Ribulose 1,5-bisphosphate + CO2 + H2O <=> 2 3-Phospho-D-glycerate (R00024, EC 4.1.1.39). Catalysed by ribulose-bisphosphate carboxylase large chain: HB776_18600; ribulose-bisphosphate carboxylase small chain: HB776_18595.
2) 3-Phospho-D-glycerate <=> 3-Phospho-D-glyceroyl phosphate. ATP + 3-Phospho-D-glycerate <=> ADP + 3-Phospho-D-glyceroyl phosphate (R01512, EC 2.7.2.3). Catalysed by phosphoglycerate kinase: HB776_15670.
3) 3-Phospho-D-glyceroyl phosphate <=> D-Glyceraldehyde 3-phosphate. D-Glyceraldehyde 3-phosphate + Orthophosphate + NAD+ <=> 3-Phospho-D-glyceroyl phosphate + NADH + H+ (R01061, EC 1.2.1.12). Catalysed by glyceraldehyde 3-phosphate dehydrogenase (phosphorylating): gap (HB776_15665).
4) D-Glyceraldehyde 3-phosphate <=> Glycerone phosphate (R01015, EC 5.3.1.1). Catalysed by triosephosphate isomerase (TIM): HB776_06730.
5) D-Glyceraldehyde 3-phosphate + Glycerone phosphate <=> D-Fructose 1,6-bisphosphate. D-Fructose 1,6-bisphosphate <=> Glycerone phosphate + D-Glyceraldehyde 3-phosphate (R01068, EC 4.1.2.13). Catalysed by fructose-bisphosphate aldolase, class I: HB776_15685; fructose-bisphosphate aldolase, class II: HB776_15680, HB776_18605.
6) D-Fructose 1,6-bisphosphate <=> D-Fructose 6-phosphate. D-Fructose 1,6-bisphosphate + H2O <=> D-Fructose 6-phosphate + Orthophosphate (R00762, EC 3.1.3.11). Catalysed by fructose-1,6-bisphosphatase I: HB776_18620, HB776_19155; fructose-1,6-bisphosphatase II / sedoheptulose-1,7-bisphosphatase: glpX (HB776_08625).
7) D-Fructose 6-phosphate + D-Glyceraldehyde 3-phosphate <=> D-Erythrose 4-phosphate + D-Xylulose 5-phosphate (R01067, EC 2.2.1.1). Catalysed by transketolase: HB776_00015, HB776_00020, HB776_03170, HB776_03175, tkt (HB776_15660), HB776_17835, HB776_17840, tkt (HB776_18610).
8) D-Erythrose 4-phosphate + Glycerone phosphate <=> Sedoheptulose 1,7-bisphosphate. Sedoheptulose 1,7-bisphosphate <=> Glycerone phosphate + D-Erythrose 4-phosphate (R01829, EC 4.1.2.13). Catalysed by fructose-bisphosphate aldolase, class I: HB776_15685; fructose-bisphosphate aldolase, class II: HB776_15680, HB776_18605.
9) From the product of step 7: D-Erythrose 4-phosphate + D-Fructose 6-phosphate <=> Sedoheptulose 7-phosphate + D-Glyceraldehyde 3-phosphate. Sedoheptulose 7-phosphate + D-Glyceraldehyde 3-phosphate <=> D-Erythrose 4-phosphate + D-Fructose 6-phosphate (R08575, EC 2.2.1.2). Catalysed by transaldolase / glucose-6-phosphate isomerase: HB776_01510.
10) From the product of step 8: Sedoheptulose 1,7-bisphosphate <=> Sedoheptulose 7-phosphate. Sedoheptulose 1,7-bisphosphate + H2O <=> Sedoheptulose 7-phosphate + Orthophosphate (R01845, EC 3.1.3.11, 3.1.3.37). Catalysed by fructose-1,6-bisphosphatase II / sedoheptulose-1,7-bisphosphatase: glpX.
11) Sedoheptulose 7-phosphate + D-Glyceraldehyde 3-phosphate <=> D-Ribose 5-phosphate + D-Xylulose 5-phosphate (R01641, EC 2.2.1.1). Catalysed by transketolase: HB776_00015, HB776_00020, HB776_03170, HB776_03175, tkt, HB776_17835, HB776_17840.
12) D-Ribose 5-phosphate <=> D-Ribulose 5-phosphate (R01056, EC 5.3.1.6). Catalysed by ribose 5-phosphate isomerase A: rpiA (HB776_04970); ribose 5-phosphate isomerase B: rpiB (HB776_10785).
13) From the product of step 11: D-Xylulose 5-phosphate <=> D-Ribulose 5-phosphate. D-Ribulose 5-phosphate <=> D-Xylulose 5-phosphate (R01529, EC 5.1.3.1). Catalysed by ribulose-phosphate 3-epimerase: HB776_13370.
14) D-Ribulose 5-phosphate <=> D-Ribulose 1,5-bisphosphate. ATP + D-Ribulose 5-phosphate <=> ADP + D-Ribulose 1,5-bisphosphate (R01523, EC 2.7.1.19). Catalysed by phosphoribulokinase: HB776_18615.

## Reaction sequence 4 (genes listed for only part of it)
1) GTP <=> Formamidopyrimidine nucleoside triphosphate. GTP + H2O <=> Formamidopyrimidine nucleoside triphosphate (R00428, EC 3.5.4.16). Catalysed by GTP cyclohydrolase IA: folE (HB776_12690).
2) Formamidopyrimidine nucleoside triphosphate <=> 2,5-Diaminopyrimidine nucleoside triphosphate. Formamidopyrimidine nucleoside triphosphate + H2O <=> 2,5-Diaminopyrimidine nucleoside triphosphate + Formate (R05046, EC 3.5.4.16). Catalysed by GTP cyclohydrolase IA: folE.
3) 2,5-Diaminopyrimidine nucleoside triphosphate <=> 2,5-Diamino-6-(5'-triphosphoryl-3',4'-trihydroxy-2'-oxopentyl)-amino-4-oxopyrimidine (R05048, EC 3.5.4.16). Catalysed by GTP cyclohydrolase IA: folE.
4) 2,5-Diamino-6-(5'-triphosphoryl-3',4'-trihydroxy-2'-oxopentyl)-amino-4-oxopyrimidine <=> 7,8-Dihydroneopterin 3'-triphosphate. 7,8-Dihydroneopterin 3'-triphosphate + H2O <=> 2,5-Diamino-6-(5'-triphosphoryl-3',4'-trihydroxy-2'-oxopentyl)-amino-4-oxopyrimidine (R04639, EC 3.5.4.16). Catalysed by GTP cyclohydrolase IA: folE.
5) 7,8-Dihydroneopterin 3'-triphosphate <=> Dihydroneopterin phosphate. Reaction R04638. No gene is listed for this step.
6) Dihydroneopterin phosphate <=> 7,8-Dihydroneopterin. Reaction R04621. No gene is listed for this step.
Alternative to steps 5-6: 7,8-Dihydroneopterin 3'-triphosphate <=> 7,8-Dihydroneopterin. 7,8-Dihydroneopterin 3'-triphosphate + 3 H2O <=> 7,8-Dihydroneopterin + 3 Orthophosphate (R04620, EC 3.1.3.1). Catalysed by alkaline phosphatase: HB776_25165; alkaline phosphatase D: HB776_25240.
7) 7,8-Dihydroneopterin <=> 6-(Hydroxymethyl)-7,8-dihydropterin. 7,8-Dihydroneopterin <=> Glycolaldehyde + 6-(Hydroxymethyl)-7,8-dihydropterin (R03504, EC 4.1.2.25). Catalysed by 7,8-dihydroneopterin aldolase/epimerase/oxygenase: folB (HB776_04205).
8) 6-(Hydroxymethyl)-7,8-dihydropterin <=> 6-Hydroxymethyl-7,8-dihydropterin diphosphate. ATP + 6-(Hydroxymethyl)-7,8-dihydropterin <=> AMP + 6-Hydroxymethyl-7,8-dihydropterin diphosphate (R03503, EC 2.7.6.3). Catalysed by 2-amino-4-hydroxy-6-hydroxymethyldihydropteridine diphosphokinase: folK (HB776_04200).
9) From the product of step 7: 6-(Hydroxymethyl)-7,8-dihydropterin <=> Dihydropteroate. 6-(Hydroxymethyl)-7,8-dihydropterin + 4-Aminobenzoate <=> Dihydropteroate + H2O (R03066, EC 2.5.1.15). Catalysed by dihydropteroate synthase: folP (HB776_04210).
10) From the product of step 8: 6-Hydroxymethyl-7,8-dihydropterin diphosphate <=> Dihydropteroate. 6-Hydroxymethyl-7,8-dihydropterin diphosphate + 4-Aminobenzoate <=> Diphosphate + Dihydropteroate (R03067, EC 2.5.1.15). Catalysed by dihydropteroate synthase: folP.
11) Dihydropteroate <=> Dihydrofolate. ATP + Dihydropteroate + L-Glutamate <=> ADP + Orthophosphate + Dihydrofolate (R02237, EC 6.3.2.12, 6.3.2.17). Catalysed by dihydrofolate synthase / folylpolyglutamate synthase: HB776_24740, HB776_26905.
12) Dihydrofolate <=> Tetrahydrofolate. Tetrahydrofolate + NAD+ <=> Dihydrofolate + NADH + H+ (R00936, EC 1.5.1.3). Catalysed by dihydrofolate reductase: HB776_02730. Alternatively: Tetrahydrofolate + NADP+ <=> Dihydrofolate + NADPH + H+ (R00939, EC 1.5.1.3). Catalysed by dihydrofolate reductase: HB776_02730.

## Reaction sequence 5
1) beta-D-Glucose 6-phosphate <=> D-Glucono-1,5-lactone 6-phosphate. beta-D-Glucose 6-phosphate + NADP+ <=> D-Glucono-1,5-lactone 6-phosphate + NADPH + H+ (R02736, EC 1.1.1.363, 1.1.1.49). Catalysed by glucose-6-phosphate 1-dehydrogenase: HB776_01500. Alternatively: beta-D-Glucose 6-phosphate + NAD+ <=> D-Glucono-1,5-lactone 6-phosphate + NADH + H+ (R10907, EC 1.1.1.363). Catalysed by glucose-6-phosphate 1-dehydrogenase: HB776_01500.
2) D-Glucono-1,5-lactone 6-phosphate <=> 6-Phospho-D-gluconate. D-Glucono-1,5-lactone 6-phosphate + H2O <=> 6-Phospho-D-gluconate (R02035, EC 3.1.1.31). Catalysed by 6-phosphogluconolactonase: pgl (HB776_01495); 6-phosphogluconolactonase: HB776_28985.
3) 6-Phospho-D-gluconate <=> D-Ribulose 5-phosphate. 6-Phospho-D-gluconate + NADP+ <=> D-Ribulose 5-phosphate + CO2 + NADPH + H+ (R01528, EC 1.1.1.44). Catalysed by 6-phosphogluconate dehydrogenase: gnd (HB776_01505). Alternatively: 6-Phospho-D-gluconate + NAD+ <=> D-Ribulose 5-phosphate + CO2 + NADH + H+ (R10221, EC 1.1.1.343). Catalysed by 6-phosphogluconate dehydrogenase: gnd.
4) D-Ribulose 5-phosphate <=> D-Xylulose 5-phosphate. Reaction R01529 (HB776_13370), as in step 13 of reaction sequence 3.
5) From the product of step 3: D-Ribulose 5-phosphate <=> D-Ribose 5-phosphate. Reaction R01056 (rpiA, rpiB), as in step 12 of reaction sequence 3.
6) D-Ribose 5-phosphate + D-Xylulose 5-phosphate <=> Sedoheptulose 7-phosphate + D-Glyceraldehyde 3-phosphate. Reaction R01641 (HB776_00015, HB776_00020, HB776_03170, HB776_03175, tkt, HB776_17835, HB776_17840), as in step 11 of reaction sequence 3.
7) Sedoheptulose 7-phosphate + D-Glyceraldehyde 3-phosphate <=> D-Erythrose 4-phosphate + D-Fructose 6-phosphate. Reaction R08575 (HB776_01510), as in step 9 of reaction sequence 3.
8) D-Erythrose 4-phosphate + D-Xylulose 5-phosphate <=> D-Fructose 6-phosphate + D-Glyceraldehyde 3-phosphate. Reaction R01067 (HB776_00015, HB776_00020, HB776_03170, HB776_03175, tkt, HB776_17835, HB776_17840), as in step 7 of reaction sequence 3.
9) D-Fructose 6-phosphate <=> alpha-D-Glucose 6-phosphate. alpha-D-Glucose 6-phosphate <=> D-Fructose 6-phosphate (R13199, EC 5.3.1.9). Catalysed by transaldolase / glucose-6-phosphate isomerase: HB776_01510.
10) alpha-D-Glucose 6-phosphate <=> beta-D-Glucose 6-phosphate (R02739, EC 5.3.1.9). Catalysed by transaldolase / glucose-6-phosphate isomerase: HB776_01510.

## Reaction sequence 6
1) Acetyl-CoA + Oxaloacetate <=> Citrate. Citrate + CoA <=> Acetyl-CoA + H2O + Oxaloacetate (R00351, EC 2.3.3.1). Catalysed by citrate synthase: gltA (HB776_06605).
2) Citrate <=> Isocitrate. Citrate <=> cis-Aconitate + H2O (R01325, EC 4.2.1.3). Catalysed by aconitate hydratase 2 / 2-methylisocitrate dehydratase: HB776_10765; aconitate hydratase A / 2-methylisocitrate dehydratase: acnA (HB776_23535). Then: Isocitrate <=> cis-Aconitate + H2O (R01900, EC 4.2.1.3). Catalysed by aconitate hydratase 2 / 2-methylisocitrate dehydratase: HB776_10765; aconitate hydratase A / 2-methylisocitrate dehydratase: acnA. Alternatively: Citrate <=> Isocitrate (R01324, EC 4.2.1.3). Catalysed by aconitate hydratase 2 / 2-methylisocitrate dehydratase: HB776_10765; aconitate hydratase A / 2-methylisocitrate dehydratase: acnA.

Name of this pathway: Metabolic pathways - Tardiphaga robiniae
KEGG pathway trb01100
Class: Pathway map
